Biosynthesis of cofactors - Citrobacter portucalensis (part 1 of 2)
KEGG pathway cpot01240
Organism: Citrobacter portucalensis (Prokaryotes > Bacteria > Enterobacteria > Citrobacter)
Derived from the reference map by orthology, which does not show that the pathway is active here.
Class: Pathway map

## Heme biosynthesis, plants and bacteria, glutamate => heme (module M00121, complete in this genome)
(1) L-Glutamate => L-Glutamyl-tRNA(Glu). tRNA(Glu) + L-Glutamate + ATP <=> L-Glutamyl-tRNA(Glu) + Diphosphate + AMP (R05578, EC 6.1.1.17). Catalysed by glutamyl-tRNA synthetase: gltX (FOB25_18450).
(2) L-Glutamyl-tRNA(Glu) => (S)-4-Amino-5-oxopentanoate. L-Glutamyl-tRNA(Glu) + NADPH + H+ <=> (S)-4-Amino-5-oxopentanoate + tRNA(Glu) + NADP+ (R04109, EC 1.2.1.70). Catalysed by glutamyl-tRNA reductase: hemA (FOB25_22095).
(3) (S)-4-Amino-5-oxopentanoate => 5-Aminolevulinate. 5-Aminolevulinate <=> (S)-4-Amino-5-oxopentanoate (R02272, EC 5.4.3.8). Catalysed by glutamate-1-semialdehyde 2,1-aminomutase: hemL (FOB25_06815).
(4) 5-Aminolevulinate => Porphobilinogen. 2 5-Aminolevulinate <=> Porphobilinogen + 2 H2O (R00036, EC 4.2.1.24). Catalysed by porphobilinogen synthase: hemB (FOB25_05965).
(5) Porphobilinogen => Hydroxymethylbilane. 4 Porphobilinogen + H2O <=> Hydroxymethylbilane + 4 Ammonia (R00084, EC 2.5.1.61). Catalysed by hydroxymethylbilane synthase: hemC (FOB25_10970).
(6) Hydroxymethylbilane => Uroporphyrinogen III. Hydroxymethylbilane <=> Uroporphyrinogen III + H2O (R03165, EC 4.2.1.75). Catalysed by uroporphyrinogen-III synthase: hemD (FOB25_10975).
(7) Uroporphyrinogen III => Coproporphyrinogen III. Uroporphyrinogen III <=> Coproporphyrinogen III + 4 CO2 (R03197, EC 4.1.1.37). Catalysed by uroporphyrinogen decarboxylase: hemE (FOB25_09950).
(8) Coproporphyrinogen III => Protoporphyrinogen IX. Coproporphyrinogen III + Oxygen <=> Protoporphyrinogen IX + 2 CO2 + 2 H2O (R03220, EC 1.3.3.3). Catalysed by coproporphyrinogen III oxidase: hemF (FOB25_18270). Alternatively: Coproporphyrinogen III + 2 S-Adenosyl-L-methionine <=> Protoporphyrinogen IX + 2 CO2 + 2 L-Methionine + 2 5'-Deoxyadenosine (R06895, EC 1.3.98.3). Catalysed by oxygen-independent coproporphyrinogen III oxidase: hemN (FOB25_10680).
(9) Protoporphyrinogen IX => Protoporphyrin. Protoporphyrinogen IX + 3 Quinone <=> Protoporphyrin + 3 Hydroquinone (R09489, EC 1.3.5.3). Catalysed by menaquinone-dependent protoporphyrinogen oxidase: hemG (FOB25_10760).
(10) Protoporphyrin => Heme. Protoporphyrin + Fe2+ <=> Heme + 2 H+ (R00310, EC 4.98.1.1). Catalysed by protoporphyrin/coproporphyrin ferrochelatase: FOB25_05350.

## Cobalamin biosynthesis, cobyrinate a,c-diamide => cobalamin (module M00122, complete in this genome)
(1) Cob(II)yrinate a,c diamide => Adenosyl cobyrinate a,c diamide. 2 ATP + 2 Cob(II)yrinate a,c diamide + [Reduced NADPH---hemoprotein reductase] <=> 2 Triphosphate + 2 Adenosyl cobyrinate a,c diamide + [Oxidized NADPH---hemoprotein reductase] (R12184, EC 2.5.1.17). Catalysed by cob(I)alamin adenosyltransferase: FOB25_14560; cob(I)alamin adenosyltransferase: cobO (FOB25_04045), cobO (FOB25_22435).
(2) Adenosyl cobyrinate a,c diamide => Adenosyl cobyrinate hexaamide. Adenosyl cobyrinate a,c diamide + 4 L-Glutamine + 4 ATP + 4 H2O <=> Adenosyl cobyrinate hexaamide + 4 L-Glutamate + 4 Orthophosphate + 4 ADP (R05225, EC 6.3.5.10). Catalysed by adenosylcobyric acid synthase: FOB25_20630.
(3) Adenosyl cobyrinate hexaamide => Adenosyl cobinamide. ATP + Adenosyl cobyrinate hexaamide + (R)-1-Aminopropan-2-ol <=> ADP + Orthophosphate + Adenosyl cobinamide (R07302, EC 6.3.1.10). Catalysed by adenosylcobinamide-phosphate synthase: FOB25_20555.
(4) Adenosyl cobinamide => Adenosyl cobinamide phosphate. Adenosyl cobinamide + ATP <=> Adenosyl cobinamide phosphate + ADP (R05221, EC 2.7.1.156). Catalysed by adenosylcobinamide kinase / adenosylcobinamide-phosphate guanylyltransferase: cobU (FOB25_20635). Alternatively: Adenosyl cobinamide + GTP <=> Adenosyl cobinamide phosphate + GDP (R06558, EC 2.7.1.156). Catalysed by adenosylcobinamide kinase / adenosylcobinamide-phosphate guanylyltransferase: cobU.
Alternative to steps 3-4: Adenosyl cobyrinate hexaamide => Adenosyl cobinamide phosphate. Adenosyl cobyrinate hexaamide + D-1-Aminopropan-2-ol O-phosphate + ATP <=> Adenosyl cobinamide phosphate + ADP + Orthophosphate (R06529, EC 6.3.1.10). Catalysed by adenosylcobinamide-phosphate synthase: FOB25_20555.
(5) Adenosyl cobinamide phosphate => Adenosine-GDP-cobinamide. Adenosyl cobinamide phosphate + GTP <=> Adenosine-GDP-cobinamide + Diphosphate (R05222, EC 2.7.7.62). Catalysed by adenosylcobinamide kinase / adenosylcobinamide-phosphate guanylyltransferase: cobU.
(6) New starting compound: Dimethylbenzimidazole => N1-(5-Phospho-alpha-D-ribosyl)-5,6-dimethylbenzimidazole. Nicotinate D-ribonucleotide + Dimethylbenzimidazole <=> Nicotinate + N1-(5-Phospho-alpha-D-ribosyl)-5,6-dimethylbenzimidazole + H+ (R04148, EC 2.4.2.21). Catalysed by nicotinate-nucleotide--dimethylbenzimidazole phosphoribosyltransferase: cobT (FOB25_20645).
(7) N1-(5-Phospho-alpha-D-ribosyl)-5,6-dimethylbenzimidazole => alpha-Ribazole. N1-(5-Phospho-alpha-D-ribosyl)-5,6-dimethylbenzimidazole + H2O <=> alpha-Ribazole + Orthophosphate (R04594, EC 3.1.3.73). Catalysed by alpha-ribazole phosphatase: FOB25_04515.
(8) Adenosine-GDP-cobinamide + alpha-Ribazole => Cobamide coenzyme. Cobamide coenzyme + GMP <=> Adenosine-GDP-cobinamide + alpha-Ribazole (R05223, EC 2.7.8.26). Catalysed by adenosylcobinamide-GDP ribazoletransferase: cobS (FOB25_20640).

## Pimeloyl-ACP biosynthesis, BioC-BioH pathway, malonyl-ACP => pimeloyl-ACP (module M00572, complete in this genome)
(1) Malonyl-[acyl-carrier protein] => Malonyl-[acp] methyl ester. S-Adenosyl-L-methionine + Malonyl-[acyl-carrier protein] <=> S-Adenosyl-L-homocysteine + Malonyl-[acp] methyl ester (R09543, EC 2.1.1.197). Catalysed by malonyl-CoA O-methyltransferase: bioC (FOB25_03775).
(2) Malonyl-[acp] methyl ester => 3-Ketoglutaryl-[acp] methyl ester. Malonyl-[acp] methyl ester + Malonyl-[acyl-carrier protein] <=> 3-Ketoglutaryl-[acp] methyl ester + CO2 + Acyl-carrier protein (R10115, EC 2.3.1.179, 2.3.1.41). Catalysed by 3-oxoacyl-[acyl-carrier-protein] synthase I: FOB25_12560, fabB (FOB25_18675); 3-oxoacyl-[acyl-carrier-protein] synthase II: fabF (FOB25_02410), FOB25_12545.
(3) 3-Ketoglutaryl-[acp] methyl ester => 3-Hydroxyglutaryl-[acp] methyl ester. 3-Ketoglutaryl-[acp] methyl ester + NADPH + H+ <=> 3-Hydroxyglutaryl-[acp] methyl ester + NADP+ (R10116, EC 1.1.1.100). Catalysed by 3-oxoacyl-[acyl-carrier protein] reductase: FOB25_02080, fabG (FOB25_02420), FOB25_03415, fabG (FOB25_12550).
(4) 3-Hydroxyglutaryl-[acp] methyl ester => Enoylglutaryl-[acp] methyl ester. 3-Hydroxyglutaryl-[acp] methyl ester <=> Enoylglutaryl-[acp] methyl ester + H2O (R10117, EC 4.2.1.59). Catalysed by 3-hydroxyacyl-[acyl-carrier-protein] dehydratase: fabZ (FOB25_06690).
(5) Enoylglutaryl-[acp] methyl ester => Glutaryl-[acp] methyl ester. Enoylglutaryl-[acp] methyl ester + NADPH + H+ <=> Glutaryl-[acp] methyl ester + NADP+ (R10118, EC 1.3.1.10). Catalysed by enoyl-[acyl-carrier protein] reductase I: fabI (FOB25_22545).
(6) Glutaryl-[acp] methyl ester => 3-Ketopimeloyl-[acp] methyl ester. Glutaryl-[acp] methyl ester + Malonyl-[acyl-carrier protein] <=> 3-Ketopimeloyl-[acp] methyl ester + CO2 + Acyl-carrier protein (R10119, EC 2.3.1.179, 2.3.1.41). Catalysed by 3-oxoacyl-[acyl-carrier-protein] synthase I: FOB25_12560, fabB; 3-oxoacyl-[acyl-carrier-protein] synthase II: fabF, FOB25_12545.
(7) 3-Ketopimeloyl-[acp] methyl ester => 3-Hydroxypimeloyl-[acp] methyl ester. 3-Ketopimeloyl-[acp] methyl ester + NADPH + H+ <=> 3-Hydroxypimeloyl-[acp] methyl ester + NADP+ (R10120, EC 1.1.1.100). Catalysed by 3-oxoacyl-[acyl-carrier protein] reductase: FOB25_02080, fabG, FOB25_03415.
(8) 3-Hydroxypimeloyl-[acp] methyl ester => Enoylpimeloyl-[acp] methyl ester. 3-Hydroxypimeloyl-[acp] methyl ester <=> Enoylpimeloyl-[acp] methyl ester + H2O (R10121, EC 4.2.1.59). Catalysed by 3-hydroxyacyl-[acyl-carrier-protein] dehydratase: fabZ.
(9) Enoylpimeloyl-[acp] methyl ester => Pimeloyl-[acyl-carrier protein] methyl ester. Enoylpimeloyl-[acp] methyl ester + NADPH + H+ <=> Pimeloyl-[acyl-carrier protein] methyl ester + NADP+ (R10122, EC 1.3.1.10). Catalysed by enoyl-[acyl-carrier protein] reductase I: fabI.
(10) Pimeloyl-[acyl-carrier protein] methyl ester => Pimeloyl-[acyl-carrier protein]. Pimeloyl-[acyl-carrier protein] methyl ester + H2O <=> Pimeloyl-[acyl-carrier protein] + Methanol (R09725, EC 3.1.1.85). Catalysed by pimeloyl-[acyl-carrier protein] methyl ester esterase: bioH (FOB25_12980).

## Riboflavin biosynthesis, plants and bacteria, GTP => riboflavin/FMN/FAD (module M00125, complete in this genome)
(1) GTP => 2,5-Diamino-6-(5-phospho-D-ribosylamino)pyrimidin-4(3H)-one. GTP + 4 H2O <=> Formate + 2,5-Diamino-6-(5-phospho-D-ribosylamino)pyrimidin-4(3H)-one + 2 Orthophosphate (R00425, EC 3.5.4.25). Catalysed by GTP cyclohydrolase II: ribA (FOB25_22475).
(2) 2,5-Diamino-6-(5-phospho-D-ribosylamino)pyrimidin-4(3H)-one => 5-Amino-6-(5'-phosphoribosylamino)uracil. 2,5-Diamino-6-(5-phospho-D-ribosylamino)pyrimidin-4(3H)-one + H2O <=> 5-Amino-6-(5'-phosphoribosylamino)uracil + Ammonia (R03459, EC 3.5.4.26). Catalysed by diaminohydroxyphosphoribosylaminopyrimidine deaminase / 5-amino-6-(5-phosphoribosylamino)uracil reductase: ribD (FOB25_05710).
(3) 5-Amino-6-(5'-phosphoribosylamino)uracil => 5-Amino-6-(5'-phospho-D-ribitylamino)uracil. 5-Amino-6-(5'-phospho-D-ribitylamino)uracil + NADP+ <=> 5-Amino-6-(5'-phosphoribosylamino)uracil + NADPH + H+ (R03458, EC 1.1.1.193). Catalysed by diaminohydroxyphosphoribosylaminopyrimidine deaminase / 5-amino-6-(5-phosphoribosylamino)uracil reductase: ribD.
(4) 5-Amino-6-(5'-phospho-D-ribitylamino)uracil => 5-Amino-6-(1-D-ribitylamino)uracil. 5-Amino-6-(5'-phospho-D-ribitylamino)uracil + H2O <=> 5-Amino-6-(1-D-ribitylamino)uracil + Orthophosphate (R07280, EC 3.1.3.104). Catalysed by FMN hydrolase / 5-amino-6-(5-phospho-D-ribitylamino)uracil phosphatase: FOB25_03430; FMN hydrolase / 5-amino-6-(5-phospho-D-ribitylamino)uracil phosphatase: yigB (FOB25_10935).
(5) New starting compound: D-Ribulose 5-phosphate => L-3,4-Dihydroxybutan-2-one 4-phosphate. D-Ribulose 5-phosphate <=> L-3,4-Dihydroxybutan-2-one 4-phosphate + Formate (R07281, EC 4.1.99.12). Catalysed by 3,4-dihydroxy 2-butanone 4-phosphate synthase: ribB (FOB25_14970).
(6) 5-Amino-6-(1-D-ribitylamino)uracil + L-3,4-Dihydroxybutan-2-one 4-phosphate => 6,7-Dimethyl-8-(D-ribityl)lumazine. 5-Amino-6-(1-D-ribitylamino)uracil + L-3,4-Dihydroxybutan-2-one 4-phosphate <=> 6,7-Dimethyl-8-(D-ribityl)lumazine + 2 H2O + Orthophosphate (R04457, EC 2.5.1.78). Catalysed by 6,7-dimethyl-8-ribityllumazine synthase: ribE (FOB25_05705).
(7) 6,7-Dimethyl-8-(D-ribityl)lumazine => Riboflavin. 2 6,7-Dimethyl-8-(D-ribityl)lumazine <=> Riboflavin + 5-Amino-6-(1-D-ribitylamino)uracil (R00066, EC 2.5.1.9). Catalysed by riboflavin synthase: FOB25_00615.
(8) Riboflavin => FMN. ATP + Riboflavin <=> ADP + FMN (R00549, EC 2.7.1.26). Catalysed by riboflavin kinase / FMN adenylyltransferase: ribF (FOB25_07530).
(9) FMN => FAD. ATP + FMN <=> Diphosphate + FAD (R00161, EC 2.7.7.2). Catalysed by riboflavin kinase / FMN adenylyltransferase: ribF.

## Menaquinone biosynthesis, chorismate (+ polyprenyl-PP) => menaquinol (module M00116, complete in this genome)
(1) Chorismate <=> Isochorismate (R01717, EC 5.4.4.2). Catalysed by menaquinone-specific isochorismate synthase: menF (FOB25_18935).
(2) Isochorismate => 2-Succinyl-5-enolpyruvyl-6-hydroxy-3-cyclohexene-1-carboxylate. Isochorismate + 2-Oxoglutarate <=> 2-Succinyl-5-enolpyruvyl-6-hydroxy-3-cyclohexene-1-carboxylate + CO2 (R08165, EC 2.2.1.9). Catalysed by 2-succinyl-5-enolpyruvyl-6-hydroxy-3-cyclohexene-1-carboxylate synthase: menD (FOB25_18940).
(3) 2-Succinyl-5-enolpyruvyl-6-hydroxy-3-cyclohexene-1-carboxylate => (1R,6R)-6-Hydroxy-2-succinylcyclohexa-2,4-diene-1-carboxylate. 2-Succinyl-5-enolpyruvyl-6-hydroxy-3-cyclohexene-1-carboxylate <=> (1R,6R)-6-Hydroxy-2-succinylcyclohexa-2,4-diene-1-carboxylate + Pyruvate (R08166, EC 4.2.99.20). Catalysed by 2-succinyl-6-hydroxy-2,4-cyclohexadiene-1-carboxylate synthase: menH (FOB25_18945).
(4) (1R,6R)-6-Hydroxy-2-succinylcyclohexa-2,4-diene-1-carboxylate => 2-Succinylbenzoate. 2-Succinylbenzoate + H2O <=> (1R,6R)-6-Hydroxy-2-succinylcyclohexa-2,4-diene-1-carboxylate (R04031, EC 4.2.1.113). Catalysed by o-succinylbenzoate synthase: menC (FOB25_18955).
(5) 2-Succinylbenzoate => 2-Succinylbenzoyl-CoA. ATP + 2-Succinylbenzoate + CoA <=> AMP + Diphosphate + 2-Succinylbenzoyl-CoA (R04030, EC 6.2.1.26). Catalysed by o-succinylbenzoate---CoA ligase: menE (FOB25_18960).
(6) 2-Succinylbenzoyl-CoA => 1,4-Dihydroxy-2-naphthoyl-CoA. 2-Succinylbenzoyl-CoA <=> 1,4-Dihydroxy-2-naphthoyl-CoA + H2O (R07263, EC 4.1.3.36). Catalysed by naphthoate synthase: menB (FOB25_18950).
(7) 1,4-Dihydroxy-2-naphthoyl-CoA => 1,4-Dihydroxy-2-naphthoate. 1,4-Dihydroxy-2-naphthoyl-CoA + H2O <=> 1,4-Dihydroxy-2-naphthoate + CoA (R07262, EC 3.1.2.28). Catalysed by 1,4-dihydroxy-2-naphthoyl-CoA hydrolase: menI (FOB25_01040).
(8) 1,4-Dihydroxy-2-naphthoate + all-trans-Polyprenyl diphosphate => Demethylmenaquinol. all-trans-Polyprenyl diphosphate + 1,4-Dihydroxy-2-naphthoate <=> Demethylmenaquinol + Diphosphate + CO2 (R10757, EC 2.5.1.74). Catalysed by 1,4-dihydroxy-2-naphthoate polyprenyltransferase: menA (FOB25_10325).
(9) Demethylmenaquinol => Menaquinol. Demethylmenaquinol + S-Adenosyl-L-methionine <=> Menaquinol + S-Adenosyl-L-homocysteine (R09736, EC 2.1.1.163). Catalysed by demethylmenaquinone methyltransferase / 2-methoxy-6-polyprenyl-1,4-benzoquinol methylase: ubiE (FOB25_10845).

## Ubiquinone biosynthesis, prokaryotes, chorismate (+ polyprenyl-PP) => ubiquinol (module M00117, complete in this genome)
(1) Chorismate <=> 4-Hydroxybenzoate. 4-Hydroxybenzoate + Pyruvate <=> Chorismate (R01302, EC 4.1.3.40). Catalysed by chorismate lyase: ubiC (FOB25_09655).
(2) 4-Hydroxybenzoate + all-trans-Polyprenyl diphosphate => 4-Hydroxy-3-polyprenylbenzoate. all-trans-Polyprenyl diphosphate + 4-Hydroxybenzoate <=> 4-Hydroxy-3-polyprenylbenzoate + Diphosphate (R05000, EC 2.5.1.39). Catalysed by 4-hydroxybenzoate polyprenyltransferase: FOB25_09650.
(3) 4-Hydroxy-3-polyprenylbenzoate => 2-Polyprenylphenol. 2-Polyprenylphenol + CO2 <=> 4-Hydroxy-3-polyprenylbenzoate (R04985, EC 4.1.1.98). Catalysed by 4-hydroxy-3-polyprenylbenzoate decarboxylase: ubiD (FOB25_10805); flavin prenyltransferase: FOB25_16415, FOB25_18735.
(4) 2-Polyprenylphenol => 2-Polyprenyl-6-hydroxyphenol. 2-Polyprenylphenol + NADPH + H+ + Oxygen <=> 2-Polyprenyl-6-hydroxyphenol + NADP+ + H2O (R08768, EC 1.14.13.240). Catalysed by 2-polyprenylphenol 6-hydroxylase: ubiI (FOB25_15720).
(5) 2-Polyprenyl-6-hydroxyphenol => 2-Polyprenyl-6-methoxyphenol. 2-Polyprenyl-6-hydroxyphenol + S-Adenosyl-L-methionine <=> 2-Polyprenyl-6-methoxyphenol + S-Adenosyl-L-homocysteine (R08769, EC 2.1.1.222). Catalysed by 2-polyprenyl-6-hydroxyphenyl methylase / 3-demethylubiquinone-9 3-methyltransferase: ubiG (FOB25_19075).
(6) 2-Polyprenyl-6-methoxyphenol => 2-Methoxy-6-all-trans-polyprenyl-1,4-benzoquinol. 2-Polyprenyl-6-methoxyphenol + Oxygen <=> 2-Methoxy-6-all-trans-polyprenyl-1,4-benzoquinol + H2O (R12658, EC 1.14.13.-). Catalysed by 2-octaprenyl-6-methoxyphenol hydroxylase: ubiH (FOB25_15715).
(7) 2-Methoxy-6-all-trans-polyprenyl-1,4-benzoquinol => 5-Methoxy-2-methyl-3-(all-trans-polyprenyl)benzene-1,4-diol. S-Adenosyl-L-methionine + 2-Methoxy-6-all-trans-polyprenyl-1,4-benzoquinol <=> S-Adenosyl-L-homocysteine + 5-Methoxy-2-methyl-3-(all-trans-polyprenyl)benzene-1,4-diol (R09737, EC 2.1.1.201). Catalysed by demethylmenaquinone methyltransferase / 2-methoxy-6-polyprenyl-1,4-benzoquinol methylase: ubiE.
(8) 5-Methoxy-2-methyl-3-(all-trans-polyprenyl)benzene-1,4-diol => 3-Demethylubiquinol. 5-Methoxy-2-methyl-3-(all-trans-polyprenyl)benzene-1,4-diol + Reduced acceptor + Oxygen <=> 3-Demethylubiquinol + Acceptor + H2O (R12067, EC 1.14.99.60). Catalysed by 3-demethoxyubiquinol 3-hydroxylase: ubiF (FOB25_04425).
(9) 3-Demethylubiquinol => Ubiquinol. S-Adenosyl-L-methionine + 3-Demethylubiquinol <=> S-Adenosyl-L-homocysteine + Ubiquinol (R12657, EC 2.1.1.64). Catalysed by 2-polyprenyl-6-hydroxyphenyl methylase / 3-demethylubiquinone-9 3-methyltransferase: ubiG.

## Tetrahydrofolate biosynthesis, GTP => THF (module M00126, complete in this genome)
(1) GTP => Formamidopyrimidine nucleoside triphosphate. GTP + H2O <=> Formamidopyrimidine nucleoside triphosphate (R00428, EC 3.5.4.16). Catalysed by GTP cyclohydrolase IA: folE (FOB25_19435).
(2) Formamidopyrimidine nucleoside triphosphate => 2,5-Diaminopyrimidine nucleoside triphosphate. Formamidopyrimidine nucleoside triphosphate + H2O <=> 2,5-Diaminopyrimidine nucleoside triphosphate + Formate (R05046, EC 3.5.4.16). Catalysed by GTP cyclohydrolase IA: folE.
(3) 2,5-Diaminopyrimidine nucleoside triphosphate <=> 2,5-Diamino-6-(5'-triphosphoryl-3',4'-trihydroxy-2'-oxopentyl)-amino-4-oxopyrimidine (R05048, EC 3.5.4.16). Catalysed by GTP cyclohydrolase IA: folE.
(4) 2,5-Diamino-6-(5'-triphosphoryl-3',4'-trihydroxy-2'-oxopentyl)-amino-4-oxopyrimidine => 7,8-Dihydroneopterin 3'-triphosphate. 7,8-Dihydroneopterin 3'-triphosphate + H2O <=> 2,5-Diamino-6-(5'-triphosphoryl-3',4'-trihydroxy-2'-oxopentyl)-amino-4-oxopyrimidine (R04639, EC 3.5.4.16). Catalysed by GTP cyclohydrolase IA: folE.
(5) 7,8-Dihydroneopterin 3'-triphosphate => Dihydroneopterin phosphate. 7,8-Dihydroneopterin 3'-triphosphate + H2O <=> Dihydroneopterin phosphate + Diphosphate (R04638, EC 3.6.1.67). Catalysed by dihydroneopterin triphosphate diphosphatase: nudB (FOB25_21470).
(6) Dihydroneopterin phosphate => 7,8-Dihydroneopterin. Reaction R04621. No gene is listed for this step.
Alternative to steps 5-6: 7,8-Dihydroneopterin 3'-triphosphate => 7,8-Dihydroneopterin. 7,8-Dihydroneopterin 3'-triphosphate + 3 H2O <=> 7,8-Dihydroneopterin + 3 Orthophosphate (R04620, EC 3.1.3.1). Catalysed by alkaline phosphatase: phoA (FOB25_05910).
(7) 7,8-Dihydroneopterin => 6-(Hydroxymethyl)-7,8-dihydropterin. 7,8-Dihydroneopterin <=> Glycolaldehyde + 6-(Hydroxymethyl)-7,8-dihydropterin (R03504, EC 4.1.2.25). Catalysed by 7,8-dihydroneopterin aldolase/epimerase/oxygenase: folB (FOB25_14925).
(8) 6-(Hydroxymethyl)-7,8-dihydropterin => 6-Hydroxymethyl-7,8-dihydropterin diphosphate. ATP + 6-(Hydroxymethyl)-7,8-dihydropterin <=> AMP + 6-Hydroxymethyl-7,8-dihydropterin diphosphate (R03503, EC 2.7.6.3). Catalysed by 2-amino-4-hydroxy-6-hydroxymethyldihydropteridine diphosphokinase: folK (FOB25_06895).
(9) From the product of step 7: 6-(Hydroxymethyl)-7,8-dihydropterin => Dihydropteroate. 6-(Hydroxymethyl)-7,8-dihydropterin + 4-Aminobenzoate <=> Dihydropteroate + H2O (R03066, EC 2.5.1.15). Catalysed by dihydropteroate synthase: folP (FOB25_14065).
(10) From the product of step 8: 6-Hydroxymethyl-7,8-dihydropterin diphosphate => Dihydropteroate. 6-Hydroxymethyl-7,8-dihydropterin diphosphate + 4-Aminobenzoate <=> Diphosphate + Dihydropteroate (R03067, EC 2.5.1.15). Catalysed by dihydropteroate synthase: folP.
(11) Dihydropteroate => Dihydrofolate. ATP + Dihydropteroate + L-Glutamate <=> ADP + Orthophosphate + Dihydrofolate (R02237, EC 6.3.2.12, 6.3.2.17). Catalysed by dihydrofolate synthase / folylpolyglutamate synthase: folC (FOB25_18715).
(12) Dihydrofolate <=> Tetrahydrofolate. Tetrahydrofolate + NAD+ <=> Dihydrofolate + NADH + H+ (R00936, EC 1.5.1.3). Catalysed by dihydrofolate reductase: folA (FOB25_07400). Alternatively: Tetrahydrofolate + NADP+ <=> Dihydrofolate + NADPH + H+ (R00939, EC 1.5.1.3). Catalysed by dihydrofolate reductase: folA.

## Thiamine biosynthesis, prokaryotes, AIR (+ DXP/tyrosine) => TMP/TPP (module M00127, complete in this genome)
(1) Sulfur-carrier protein => Adenylyl-[sulfur-carrier protein]. Sulfur-carrier protein + ATP <=> Adenylyl-[sulfur-carrier protein] + Diphosphate (R07459, EC 2.7.7.73). Catalysed by sulfur carrier protein ThiS adenylyltransferase: FOB25_09975.
(2) Adenylyl-[sulfur-carrier protein] => Thiocarboxy-[sulfur-carrier protein]. [Enzyme]-S-sulfanylcysteine + Adenylyl-[sulfur-carrier protein] + Reduced acceptor <=> AMP + Thiocarboxy-[sulfur-carrier protein] + [Enzyme]-cysteine + Acceptor (R07461, EC 2.8.1.4). Catalysed by tRNA uracil 4-sulfurtransferase: thiI (FOB25_05665).
(3) New starting compound: L-Tyrosine => Iminoglycine. L-Tyrosine + S-Adenosyl-L-methionine + Reduced acceptor <=> Iminoglycine + 4-Cresol + 5'-Deoxyadenosine + L-Methionine + Acceptor (R10246, EC 4.1.99.19). Catalysed by 2-iminoacetate synthase: thiH (FOB25_09990).
(4) 1-Deoxy-D-xylulose 5-phosphate + Iminoglycine + Thiocarboxy-[sulfur-carrier protein] => 2-[(2R,5Z)-2-Carboxy-4-methylthiazol-5(2H)-ylidene]ethyl phosphate. 1-Deoxy-D-xylulose 5-phosphate + Iminoglycine + Thiocarboxy-[sulfur-carrier protein] <=> 2-[(2R,5Z)-2-Carboxy-4-methylthiazol-5(2H)-ylidene]ethyl phosphate + Sulfur-carrier protein + 2 H2O (R10247, EC 2.8.1.10). Catalysed by thiazole synthase: FOB25_09985.
(5) 2-[(2R,5Z)-2-Carboxy-4-methylthiazol-5(2H)-ylidene]ethyl phosphate => 2-(2-Carboxy-4-methylthiazol-5-yl)ethyl phosphate. Reaction R09977. No gene is listed for this step.
(6) New starting compound: Aminoimidazole ribotide => 4-Amino-2-methyl-5-(phosphooxymethyl)pyrimidine. Aminoimidazole ribotide + S-Adenosyl-L-methionine <=> 4-Amino-2-methyl-5-(phosphooxymethyl)pyrimidine + 5'-Deoxyadenosine + L-Methionine + Formate + CO (R03472, EC 4.1.99.17). Catalysed by phosphomethylpyrimidine synthase: thiC (FOB25_09965).
(7) 4-Amino-2-methyl-5-(phosphooxymethyl)pyrimidine => 4-Amino-5-hydroxymethyl-2-methylpyrimidine diphosphate. ATP + 4-Amino-2-methyl-5-(phosphooxymethyl)pyrimidine <=> ADP + 4-Amino-5-hydroxymethyl-2-methylpyrimidine diphosphate (R04509, EC 2.7.4.7). Catalysed by hydroxymethylpyrimidine/phosphomethylpyrimidine kinase: thiD (FOB25_19660).
(8) 4-Amino-5-hydroxymethyl-2-methylpyrimidine diphosphate + 2-(2-Carboxy-4-methylthiazol-5-yl)ethyl phosphate => Thiamin monophosphate. 4-Amino-5-hydroxymethyl-2-methylpyrimidine diphosphate + 2-(2-Carboxy-4-methylthiazol-5-yl)ethyl phosphate <=> Thiamin monophosphate + Diphosphate + CO2 (R10712, EC 2.5.1.3). Catalysed by thiamine-phosphate pyrophosphorylase: thiE (FOB25_09970).
(9) Thiamin monophosphate => Thiamin diphosphate. ATP + Thiamin monophosphate <=> ADP + Thiamin diphosphate (R00617, EC 2.7.4.16). Catalysed by thiamine-monophosphate kinase: thiL (FOB25_05695).

## Siroheme biosynthesis, glutamyl-tRNA => siroheme (module M00846, complete in this genome)
(1) L-Glutamyl-tRNA(Glu) => (S)-4-Amino-5-oxopentanoate. Reaction R04109 (hemA), as in step 2 of module M00121.
(2) (S)-4-Amino-5-oxopentanoate => 5-Aminolevulinate. Reaction R02272 (hemL), as in step 3 of module M00121.
(3) 5-Aminolevulinate => Porphobilinogen. Reaction R00036 (hemB), as in step 4 of module M00121.
(4) Porphobilinogen => Hydroxymethylbilane. Reaction R00084 (hemC), as in step 5 of module M00121.
(5) Hydroxymethylbilane => Uroporphyrinogen III. Reaction R03165 (hemD), as in step 6 of module M00121.
(6) Uroporphyrinogen III => Precorrin 2. 2 S-Adenosyl-L-methionine + Uroporphyrinogen III <=> 2 S-Adenosyl-L-homocysteine + Precorrin 2 (R03194, EC 2.1.1.107). Catalysed by uroporphyrin-III C-methyltransferase / precorrin-2 dehydrogenase / sirohydrochlorin ferrochelatase: cobA (FOB25_13135); uroporphyrin-III C-methyltransferase: cobA (FOB25_04055); uroporphyrin-III C-methyltransferase: hemX (FOB25_10980).
(7) Precorrin 2 => Sirohydrochlorin. Precorrin 2 + NAD+ <=> Sirohydrochlorin + NADH + H+ (R03947, EC 1.3.1.76). Catalysed by uroporphyrin-III C-methyltransferase / precorrin-2 dehydrogenase / sirohydrochlorin ferrochelatase: cobA.
(8) Sirohydrochlorin => Siroheme. Siroheme + 2 H+ <=> Fe2+ + Sirohydrochlorin (R02864, EC 4.99.1.4). Catalysed by uroporphyrin-III C-methyltransferase / precorrin-2 dehydrogenase / sirohydrochlorin ferrochelatase: cobA.

## Pyridoxal phosphate biosynthesis, erythrose-4P => pyridoxal-P (module M00124, complete in this genome)
(1) D-Erythrose 4-phosphate <=> 4-Phospho-D-erythronate. D-Erythrose 4-phosphate + NAD+ + H2O <=> 4-Phospho-D-erythronate + NADH + H+ (R01825, EC 1.2.1.72). Catalysed by D-erythrose 4-phosphate dehydrogenase: FOB25_15590.
(2) 4-Phospho-D-erythronate <=> 2-Oxo-3-hydroxy-4-phosphobutanoate. 4-Phospho-D-erythronate + NAD+ <=> 2-Oxo-3-hydroxy-4-phosphobutanoate + NADH + H+ (R04210, EC 1.1.1.290). Catalysed by erythronate-4-phosphate dehydrogenase: pdxB (FOB25_18690).
(3) 2-Oxo-3-hydroxy-4-phosphobutanoate <=> O-Phospho-4-hydroxy-L-threonine. O-Phospho-4-hydroxy-L-threonine + 2-Oxoglutarate <=> 2-Oxo-3-hydroxy-4-phosphobutanoate + L-Glutamate (R05085, EC 2.6.1.52). Catalysed by phosphoserine aminotransferase: serC (FOB25_03210).
(4) O-Phospho-4-hydroxy-L-threonine => 2-Amino-3-oxo-4-phosphonooxybutyrate. O-Phospho-4-hydroxy-L-threonine + NAD+ <=> 2-Amino-3-oxo-4-phosphonooxybutyrate + NADH + H+ (R05681, EC 1.1.1.262). Catalysed by 4-hydroxythreonine-4-phosphate dehydrogenase: pdxA (FOB25_07380).
(5) 2-Amino-3-oxo-4-phosphonooxybutyrate => 3-Amino-2-oxopropyl phosphate. 2-Amino-3-oxo-4-phosphonooxybutyrate <=> 3-Amino-2-oxopropyl phosphate + CO2 (R07406, EC 1.1.1.262). Catalysed by 4-hydroxythreonine-4-phosphate dehydrogenase: pdxA.
(6) 3-Amino-2-oxopropyl phosphate => Pyridoxine phosphate. 3-Amino-2-oxopropyl phosphate + 1-Deoxy-D-xylulose 5-phosphate <=> Pyridoxine phosphate + Orthophosphate + 2 H2O (R05838, EC 2.6.99.2). Catalysed by pyridoxine 5-phosphate synthase: pdxJ (FOB25_17640).
(7) Pyridoxine phosphate => Pyridoxal phosphate. Pyridoxine phosphate + Oxygen <=> Hydrogen peroxide + Pyridoxal phosphate (R00278, EC 1.4.3.5). Catalysed by pyridoxamine 5'-phosphate oxidase: pdxH (FOB25_00495).

## De novo pyrimidine biosynthesis, glutamine (+ PRPP) => UMP (module M00051, complete in this genome)
(1) L-Glutamine => Carbamoyl phosphate. 2 ATP + L-Glutamine + HCO3- + H2O <=> 2 ADP + Orthophosphate + L-Glutamate + Carbamoyl phosphate (R00575, EC 6.3.5.5). Catalysed by carbamoyl-phosphate synthase large subunit: carB (FOB25_07480); carbamoyl-phosphate synthase small subunit: carA (FOB25_07485).
(2) Carbamoyl phosphate => N-Carbamoyl-L-aspartate. Carbamoyl phosphate + L-Aspartate <=> Orthophosphate + N-Carbamoyl-L-aspartate (R01397, EC 2.1.3.2). Catalysed by aspartate carbamoyltransferase catalytic subunit: pyrB (FOB25_08525); aspartate carbamoyltransferase regulatory subunit: pyrI (FOB25_08530).
